One subsystem of EMBL GEMs Nocardia soli Y48, a genome-scale metabolic model of Nocardia soli Y48: 3 reactions.
The model file names no subsystems; reactions are grouped by the subsystem or pathway that their identifiers have in BiGG, VMH, KEGG or MetaCyc, so a group may be only a fragment of its pathway.

- Alpha-D-Galactose 1-phosphate + H+ + UTP <-> Diphosphate + UDPgalactose in the cytosol. Galactose 1 phosphate uridylyltransferase (EC 2.7.7.64), no gene assigned.
- H2O + Tryptophanyl-beta-D-glucuronide -> D-Glucuronate + H+ + L-Tryptophan in the cytosol. Beta-glucuronidase (tryptophanyl), no gene assigned.
- L-Tryptophan + UDP-D-glucuronate <-> UDP + Tryptophanyl-beta-D-glucuronide in the cytosol. Glucuronosyltransferase (tryptophanyl), no gene assigned.

Subsystem: Galactose metabolism